One subsystem of Path2Models BMID000000142152, a genome-scale metabolic model of Helicobacter pylori (strain F30): 2 reactions and 2 genes.
The model assigns no subsystems; reactions are grouped by the KEGG pathway of their KEGG reaction, so a group may be only a fragment of its pathway. Arrows are two-way because the pipeline did not curate directions.

1. D-alanine:D-alanine ligase (ADP-forming), EC 6.3.2.4
   H(+) + D-alanyl-D-alanine + ADP + phosphate <=> 2 D-alanine zwitterion + ATP  (intracellular)
   Genes: HPF30_0596

2. alanine racemase, EC 5.1.1.1
   D-alanine zwitterion <=> L-alanine zwitterion  (intracellular)
   Genes: HPF30_0400

Genes: HPF30_0596, HPF30_0400

Subsystem: D-Alanine metabolism